Organism: Homo sapiens
Category: Metabolic

Steps
1. NADH + Dihydroxyacetone phosphate + Hydrogen Ion => NAD + Glycerol 3-phosphate; catalysed by Glycerol-3-phosphate dehydrogenase [NAD(+)], cytoplasmic (GPD1)
2. Heneicosanoyl-CoA + Glycerol 3-phosphate => Coenzyme A + LPA(21:0/0:0); catalysed by Glycerol-3-phosphate acyltransferase 1, mitochondrial (GPAM)
3. Isotetracosanoyl-CoA + LPA(21:0/0:0) => Coenzyme A + PA(21:0/i-24:0); catalysed by 1-acyl-sn-glycerol-3-phosphate acyltransferase alpha (AGPAT1)
4. PA(21:0/i-24:0) + Water => Phosphate + DG(21:0/i-24:0/0:0); catalysed by Phosphatidate phosphatase LPIN1 (LPIN1)
5. Anteisotridecanoyl-CoA + DG(21:0/i-24:0/0:0) => TG(21:0/i-24:0/a-13:0) + Coenzyme A; catalysed by Diacylglycerol O-acyltransferase 1 (DGAT1)

Linked pathways
Glycolysis via Dihydroxyacetone phosphate

Proteins
Glycerol-3-phosphate acyltransferase 1, mitochondrial (GPAM, Q9HCL2); Glycerol-3-phosphate dehydrogenase [NAD(+)], cytoplasmic (GPD1, P21695); 1-acyl-sn-glycerol-3-phosphate acyltransferase alpha (AGPAT1, Q99943); Diacylglycerol O-acyltransferase 1 (DGAT1, O75907); Phosphatidate phosphatase LPIN1 (LPIN1, Q14693)

Metabolites
Anteisotridecanoyl-CoA; Coenzyme A; DG(21:0/i-24:0/0:0); Dihydroxyacetone phosphate; Glycerol 3-phosphate; Heneicosanoyl-CoA; Hydrogen Ion; Isotetracosanoyl-CoA; LPA(21:0/0:0); NAD; NADH; PA(21:0/i-24:0); Phosphate; TG(21:0/i-24:0/a-13:0); Water

Summary
A triglyceride (TG, triacylglycerol, TAG, or triacylglyceride) is an ester derived from glycerol and three fatty acids. Triglycerides are the main constituents of body fat in humans and other animals, as well as vegetable fat. They are also present in the blood to enable the bidirectional transference of adipose fat and blood glucose from the liver, and are a major component of human skin oils. (Wikipedia) De novo biosynthesis of triglycerides is also known as the phosphatidic acid pathway, and it is mainly associated with the liver and adipose tissue. All membrane-localized enzymes are coloured dark green in the image. First, dihydroxyacetone phosphate (or glycerone phosphate) from glycolysis is used by the cytosolic enzyme glycerol-3-phosphate dehydrogenase [NAD(+)] to synthesize sn-glycerol 3-phosphate. Second, the mitochondrial outer membrane enzyme glycerol-3-phosphate acyltransferase esterifies an acyl-group to the sn-1 position of sn-glycerol 3-phosphate to form 1-acyl-sn-glycerol 3-phosphate (lysophosphatidic acid or LPA). The next three steps are localized to the endoplasmic reticulum membrane. The enzyme 1-acyl-sn-glycerol-3-phosphate acyltransferase converts LPA into phosphatidic acid (1,2-diacyl-sn-glycerol 3-phosphate) by esterifying an acyl-group to the sn-2 position of the glycerol backbone. Next, magnesium-dependent phosphatidate phosphatase catalyzes the conversion of phosphatidic acid into diacylglycerol. Last, the enzyme diacylglycerol O-acyltransferase synthesizes triacylglycerol from diacylglycerol and a fatty acyl-CoA.

References
PMID 18238778, PMID 21873652, PMID 16214399, PMID 8944226, PMID 24549054, PMID 7772607, PMID 14702039, PMID 17974005

Pathway: De Novo Triacylglycerol Biosynthesis TG(21:0/i-24:0/a-13:0) (SMP0035994, PW036896)